Cardiolipin Biosynthesis CL(a-13:0/i-20:0/i-16:0/18:2(9Z,11Z)) (SMP0048013, PW048919)

Organism: Homo sapiens
Category: Disease

Summary
Cardiolipin (CL) is an important component of the inner mitochondrial membrane where it constitutes about 20% of the total lipid composition. It is essential for the optimal function of numerous enzymes that are involved in mitochondrial energy metabolism. (Wikipedia) Cardiolipin biosynthesis occurs mainly in the mitochondria, but there also exists an alternative synthesis route for CDP-diacylglycerol that takes place in the endoplasmic reticulum. This second route may supplement this pathway. All membrane-localized enzymes are coloured dark green in the image. First, dihydroxyacetone phosphate (or glycerone phosphate) from glycolysis is used by the cytosolic enzyme glycerol-3-phosphate dehydrogenase [NAD(+)] to synthesize sn-glycerol 3-phosphate. Second, the mitochondrial outer membrane enzyme glycerol-3-phosphate acyltransferase esterifies an acyl-group to the sn-1 position of sn-glycerol 3-phosphate to form 1-acyl-sn-glycerol 3-phosphate (lysophosphatidic acid or LPA). Third, the enzyme 1-acyl-sn-glycerol-3-phosphate acyltransferase converts LPA into phosphatidic acid (PA or 1,2-diacyl-sn-glycerol 3-phosphate) by esterifying an acyl-group to the sn-2 position of the glycerol backbone. PA is then transferred to the inner mitochondrial membrane to continue cardiolipin synthesis. Fourth, magnesium-dependent phosphatidate cytidylyltransferase catalyzes the conversion of PA into CDP-diacylglycerol. Fifth, CDP-diacylglycerol--glycerol-3-phosphate 3-phosphatidyltransferase synthesizes phosphatidylglycerophosphate (PGP). Sixth, phosphatidylglycerophosphatase and protein-tyrosine phosphatase dephosphorylates PGP to form phosphatidylglycerol (PG). Last, cardiolipin synthase catalyzes the synthesis of cardiolipin by transferring a phosphatidyl group from a second CDP-diacylglycerol to PG. It requires a divalent metal cation cofactor. Newly synthesized cardiolipins undergo remodeling, a process carried out by the enzyme tafazzin. A mutated tafazzin gene disrupts this post-synthetic remodeling and causes Barth syndrome (BTHS), an X-linked human disease (PMID: 16973164). BTHS patients seem to lack acyl specificity and consequently, many potential cardiolipin species can exist (PMID: 16226238).

Reactions
1. NADH + Dihydroxyacetone phosphate + Hydrogen Ion => NAD + Glycerol 3-phosphate; catalyst: Glycerol-3-phosphate dehydrogenase [NAD(+)], cytoplasmic (GPD1)
2. Anteisotridecanoyl-CoA + Glycerol 3-phosphate => Coenzyme A + LPA(a-13:0/0:0); catalyst: Glycerol-3-phosphate acyltransferase 1, mitochondrial (GPAM)
3. LPA(a-13:0/0:0) + Isoeicosanoyl-CoA => Coenzyme A + PA(a-13:0/i-20:0); catalyst: 1-acyl-sn-glycerol-3-phosphate acyltransferase epsilon (AGPAT5)
4. Cytidine triphosphate + PA(a-13:0/i-20:0) => CDP-DG(a-13:0/i-20:0) + Pyrophosphate; catalyst: Phosphatidate cytidylyltransferase 2 (CDS2); EC 2.7.7.41
5. CDP-DG(a-13:0/i-20:0) + Glycerol 3-phosphate => Cytidine monophosphate + PGP(a-13:0/i-20:0); catalyst: CDP-diacylglycerol--glycerol-3-phosphate 3-phosphatidyltransferase, mitochondrial (PGS1); EC 2.7.8.5
6. Water + PGP(a-13:0/i-20:0) => PG(a-13:0/i-20:0) + Phosphate; catalyst: Phosphatidylglycerophosphatase and protein-tyrosine phosphatase 1 (PTPMT1)
7. PG(a-13:0/i-20:0) + CDP-DG(i-16:0/18:2(9Z,11Z)) => Cytidine monophosphate + CL(a-13:0/i-20:0/i-16:0/18:2(9Z,11Z)); catalyst: Cardiolipin synthase (CRLS1)

Linked pathways
Glycolysis via Dihydroxyacetone phosphate

Proteins
Phosphatidate cytidylyltransferase 2 (CDS2, O95674); Cardiolipin synthase (CRLS1, Q9UJA2); CDP-diacylglycerol--glycerol-3-phosphate 3-phosphatidyltransferase, mitochondrial (PGS1, Q32NB8); Glycerol-3-phosphate acyltransferase 1, mitochondrial (GPAM, Q9HCL2); Glycerol-3-phosphate dehydrogenase [NAD(+)], cytoplasmic (GPD1, P21695); Phosphatidylglycerophosphatase and protein-tyrosine phosphatase 1 (PTPMT1, Q8WUK0); 1-acyl-sn-glycerol-3-phosphate acyltransferase epsilon (AGPAT5, Q9NUQ2)

Metabolites
Anteisotridecanoyl-CoA; CDP-DG(a-13:0/i-20:0); CDP-DG(i-16:0/18:2(9Z,11Z)); CL(a-13:0/i-20:0/i-16:0/18:2(9Z,11Z)); Coenzyme A; Cytidine monophosphate; Cytidine triphosphate; Dihydroxyacetone phosphate; Glycerol 3-phosphate; Hydrogen Ion; Isoeicosanoyl-CoA; LPA(a-13:0/0:0); NAD; NADH; PA(a-13:0/i-20:0); PG(a-13:0/i-20:0); PGP(a-13:0/i-20:0); Phosphate; Pyrophosphate; Water

References
PMID 16678169, PMID 21173190, PMID 22409430, PMID 18238778, PMID 16460752, PMID 24549054, PMID 7772607, PMID 14702039, PMID 17974005